1311.625 (emmamglass/ProbioticsAndWomensHealth): Glycolysis / Gluconeogenesis
Organism: Streptococcus agalactiae
27 reactions and 39 genes.
The model file names no subsystems; reactions are grouped by the subsystem or pathway that their identifiers have in BiGG, VMH, KEGG or MetaCyc, so a group may be only a fragment of its pathway.
The model names genes by KEGG entries, such as sag:SAG0959. These are probably homologs, not this organism's own genes.

1. (S)-Lactate:NAD+ oxidoreductase (rxn34240_c), EC 1.1.1.27
   L-Lactate + NAD <=> NADH + Pyruvate + H+  (cytosol)
   Genes: sag:SAG0959 or sak:SAK_0179

2. pyruvate dehydrogenase E1 component alpha subunit (rxn31361_c), EC 1.2.4.1, 2.2.1.6, 4.1.1.1
   TPP + Pyruvate + H+ => 2-Hydroxyethyl-ThPP + CO2  (cytosol)
   Genes: sag:SAG0879 or sag:SAG0878 or sagt:GBSCOH1_1098

3. 2-(alpha-Hydroxyethyl)thiamine diphosphate:lipoamide (rxn34254_c), EC 1.2.4.1
   Lipoamide + 2-Hydroxyethyl-ThPP <=> TPP + S-Acetyldihydrolipoamide  (cytosol)
   Genes: sag:SAG0879 or sag:SAG0878

4. DIHYDLIPACETRANS-RXN (rxn38077_c), EC 2.3.1.12
   Acetyl-CoA + Dihydrolipoamide <=> CoA + S-Acetyldihydrolipoamide  (cytosol)
   Genes: sagt:GBSCOH1_0807

5. ATP:pyruvate 2-O-phosphotransferase (rxn35242_c), EC 2.7.1.40
   ADP + Phosphoenolpyruvate + H+ <=> ATP + Pyruvate  (cytosol)
   Genes: sagi:MSA_10650

6. ATP:alpha-D-glucose 6-phosphotransferase (rxn38359_c), EC 2.7.1.1, 2.7.1.2
   ATP + ALPHA-D-GLUCOSE <=> 6-O-phosphonato-alpha-D-glucopyranose + ADP + H+  (cytosol)
   Genes: fmo:C4N19_01680 or sag:SAG0471 or myl:C3E77_01360

7. RXN-6182 (rxn38399_c), EC 5.3.1.9
   6-O-phosphonato-alpha-D-glucopyranose <=> 6-O-phosphonato-beta-D-fructofuranose  (cytosol)
   Genes: ers:K210_07615 or sag:SAG0402

8. D-fructose 1,6-diphosphatase (rxn30665_c), EC 3.1.3.11
   H2O + 1,6-di-O-phosphonato-beta-D-fructofuranose <=> Phosphate + 6-O-phosphonato-beta-D-fructofuranose  (cytosol)
   Genes: sagt:GBSCOH1_0500

9. 6-phosphofructokinase (rxn38004_c), EC 2.7.1.11
   ATP + 6-O-phosphonato-beta-D-fructofuranose <=> ADP + H+ + 1,6-di-O-phosphonato-beta-D-fructofuranose  (cytosol)
   Genes: sagt:GBSCOH1_0841

10. 1,6-Diphosphofructose aldolase (rxn38097_c), EC 4.1.2.13
   1,6-di-O-phosphonato-beta-D-fructofuranose <=> Glycerone-phosphate + Glyceraldehyde3-phosphate  (cytosol)
   Genes: sag:SAG0127

11. Triosephosphate Isomerase (rxn33035_c), EC 5.3.1.1
   Glyceraldehyde3-phosphate <=> Glycerone-phosphate  (cytosol)
   Genes: sag:SAG0763

12. D-glyceraldehyde 3-phosphate:NADP+ oxidoreductase (rxn00779_c), EC 1.2.1.9
   H2O + NADP + Glyceraldehyde3-phosphate <=> NADPH + 2 H+ + 3-Phosphoglycerate  (cytosol)
   Genes: sagg:EN73_04550

13. 3-PGK (rxn38257_c), EC 2.7.2.3
   ATP + 3-Phosphoglycerate <=> 1,3-Bisphospho-D-glycerate + ADP  (cytosol)
   Genes: dsd:GD606_04755 or stg:MGAS15252_1445

14. 3-phosphoglyceraldehyde dehydrogenase (rxn38113_c), EC 1.2.1.12, 1.2.1.59
   NAD + Phosphate + Glyceraldehyde3-phosphate <=> NADH + H+ + 1,3-Bisphospho-D-glycerate  (cytosol)
   Genes: sag:SAG1768

15. 2-Phospho-D-glycerate 2,3-phosphomutase (rxn35234_c), EC 5.4.2.1, 5.4.2.11, 5.4.2.12
   3-Phosphoglycerate <=> 2-Phospho-D-glycerate  (cytosol)
   Genes: fsm:CCS41_04070 or sag:SAG0764

16. 14-3-2-protein (rxn37953_c), EC 4.2.1.11
   2-Phospho-D-glycerate <=> H2O + Phosphoenolpyruvate  (cytosol)
   Genes: sag:SAG0628

17. ALCOHOL-DEHYDROG-RXN (rxn38034_c), EC 1.1.1.1, 1.1.1.71
   Ethanol + NAD <=> NADH + H+ + Acetaldehyde  (cytosol)
   Genes: sag:SAG0054 or std:SPPN_10495 or sag:SAG0428 or sagt:GBSCOH1_0053

18. Phosphoglucomutase (rxn33867_c), EC 5.4.2.2, 5.4.2.5
   Glucose-1-phosphate <=> D-glucose-6-phosphate  (cytosol)
   Genes: stur:STURON_00823 or sagt:GBSCOH1_0476 or sagt:GBSCOH1_0975

19. Glucose-6-Phosphate Isomerase (rxn34220_c), EC 5.1.3.15, 5.3.1.9
   D-glucose-6-phosphate <=> beta-D-Glucose 6-phosphate  (cytosol)
   Genes: ers:K210_07615 or sag:SAG0402 or thig:FE785_10485 or splb:SFPGR_17730

20. Glucokinase (rxn33404_c), EC 2.7.1.1, 2.7.1.2
   ATP + beta-D-Glucose <=> beta-D-Glucose 6-phosphate + ADP + H+  (cytosol)
   Genes: fmo:C4N19_01680 or sag:SAG0471 or myl:C3E77_01360

21. Salicin 6-phosphate glucohydrolase (rxn03482_c), EC 3.2.1.86
   Salicin-6P + H2O <=> Saligenin + beta-D-Glucose 6-phosphate  (cytosol)
   Genes: sagt:GBSCOH1_1009 or sof:NCTC11214_02786 or sagt:GBSCOH1_0718

22. Arbutin 6-phosphate glucohydrolase (rxn03481_c), EC 3.2.1.86
   Arbutin-6P + H2O <=> Quinol + beta-D-Glucose 6-phosphate  (cytosol)
   Genes: sagt:GBSCOH1_1009 or sof:NCTC11214_02786 or sagt:GBSCOH1_0718

23. Glucose-6-Phosphate Isomerase (rxn33486_c), EC 5.3.1.9
   beta-D-Glucose 6-phosphate <=> D-fructose-6-phosphate  (cytosol)
   Genes: ers:K210_07615 or sag:SAG0402

24. Protein-N(pai)-phosphohistidine:sugar N(pai)-phosphotransferase (rxn06860_c), EC 2.7.1.69
   Ursin + Protein N-pros-phosphohistidine <=> Arbutin-6P + Protein histidine  (cytosol)
   Genes: cbei:LF65_00757

25. Protein-N(pai)-phosphohistidine:sugar N(pai)-phosphotransferase (rxn06678_c), EC 2.7.1.69
   Salicin + Protein N-pros-phosphohistidine <=> Salicin-6P + Protein histidine  (cytosol)
   Genes: cbei:LF65_00757

26. Enzyme N6-(Dihydrolipoyl)Lysine:Nad+ Oxidoreductase; Dihydrolipoyl Dehydrogenase (rxn31329_c), EC 1.8.1.4
   Dihydrolipoamide-E + NAD <=> Enzyme N6-(lipoyl)lysine + NADH + H+  (cytosol)
   Genes: ckn:Calkro_1927 or sag:SAG0881

27. Aldose 1-epimerase (rxn34185_c), EC 5.1.3.3
   D-Glucose <=> beta-D-Glucose  (cytosol)
   Genes: ssv:SSU98_0443